A KEGG organism pathway
Organism: Lysinibacillus sphaericus (Prokaryotes > Bacteria > Bacilli > Lysinibacillus) (part 4 of 7)
The steps and any description are KEGG's general ones. This genome's genes are matched to them by orthology.

## Reaction sequence 50 (genes listed for only part of it)
6. 2-C-Methyl-D-erythritol 2,4-cyclodiphosphate <=> 1-Hydroxy-2-methyl-2-butenyl 4-diphosphate. 2-C-Methyl-D-erythritol 2,4-cyclodiphosphate + 2 Reduced ferredoxin <=> 1-Hydroxy-2-methyl-2-butenyl 4-diphosphate + H2O + 2 Oxidized ferredoxin (R08689, EC 1.17.7.1). Catalysed by (E)-4-hydroxy-3-methylbut-2-enyl-diphosphate synthase: Bsph_3646. Alternatively: 1-Hydroxy-2-methyl-2-butenyl 4-diphosphate + H2O + Oxidized flavodoxin <=> 2-C-Methyl-D-erythritol 2,4-cyclodiphosphate + Reduced flavodoxin (R10859, EC 1.17.7.3). Catalysed by (E)-4-hydroxy-3-methylbut-2-enyl-diphosphate synthase: Bsph_3646.
7. 1-Hydroxy-2-methyl-2-butenyl 4-diphosphate <=> Isopentenyl diphosphate. 1-Hydroxy-2-methyl-2-butenyl 4-diphosphate + 2 Reduced ferredoxin + 2 H+ <=> Isopentenyl diphosphate + 2 Oxidized ferredoxin + H2O (R05884, EC 1.17.7.4). Catalysed by 4-hydroxy-3-methylbut-2-en-1-yl diphosphate reductase: Bsph_3685.
8. Isopentenyl diphosphate <=> Dimethylallyl diphosphate. Reaction R01123. No gene is listed for this step.

## Reaction sequence 51 (genes listed for only part of it)
1. Malonyl-[acyl-carrier protein] <=> Malonyl-[acp] methyl ester. Reaction R09543. No gene is listed for this step.
2. Malonyl-[acp] methyl ester <=> 3-Ketoglutaryl-[acp] methyl ester. Malonyl-[acp] methyl ester + Malonyl-[acyl-carrier protein] <=> 3-Ketoglutaryl-[acp] methyl ester + CO2 + Acyl-carrier protein (R10115, EC 2.3.1.179). Catalysed by 3-oxoacyl-[acyl-carrier-protein] synthase II: Bsph_1214, Bsph_2804.
3. 3-Ketoglutaryl-[acp] methyl ester <=> 3-Hydroxyglutaryl-[acp] methyl ester. 3-Ketoglutaryl-[acp] methyl ester + NADPH + H+ <=> 3-Hydroxyglutaryl-[acp] methyl ester + NADP+ (R10116, EC 1.1.1.100). Catalysed by 3-oxoacyl-[acyl-carrier protein] reductase: Bsph_0252, Bsph_1367, fabG, Bsph_1623, Bsph_2051, Bsph_2214, Bsph_2947, Bsph_4558.
4. 3-Hydroxyglutaryl-[acp] methyl ester <=> Enoylglutaryl-[acp] methyl ester. 3-Hydroxyglutaryl-[acp] methyl ester <=> Enoylglutaryl-[acp] methyl ester + H2O (R10117, EC 4.2.1.59). Catalysed by 3-hydroxyacyl-[acyl-carrier-protein] dehydratase: Bsph_1027, Bsph_2766.
5. Enoylglutaryl-[acp] methyl ester <=> Glutaryl-[acp] methyl ester. Enoylglutaryl-[acp] methyl ester + NADPH + H+ <=> Glutaryl-[acp] methyl ester + NADP+ (R10118, EC 1.3.1.10). Catalysed by enoyl-[acyl-carrier protein] reductase I: Bsph_1902.
6. Glutaryl-[acp] methyl ester <=> 3-Ketopimeloyl-[acp] methyl ester. Glutaryl-[acp] methyl ester + Malonyl-[acyl-carrier protein] <=> 3-Ketopimeloyl-[acp] methyl ester + CO2 + Acyl-carrier protein (R10119, EC 2.3.1.179). Catalysed by 3-oxoacyl-[acyl-carrier-protein] synthase II: Bsph_1214, Bsph_2804.
7. 3-Ketopimeloyl-[acp] methyl ester <=> 3-Hydroxypimeloyl-[acp] methyl ester. 3-Ketopimeloyl-[acp] methyl ester + NADPH + H+ <=> 3-Hydroxypimeloyl-[acp] methyl ester + NADP+ (R10120, EC 1.1.1.100). Catalysed by 3-oxoacyl-[acyl-carrier protein] reductase: Bsph_0252, Bsph_1367, fabG, Bsph_1623, Bsph_2051, Bsph_2214, Bsph_2947, Bsph_4558.
8. 3-Hydroxypimeloyl-[acp] methyl ester <=> Enoylpimeloyl-[acp] methyl ester. 3-Hydroxypimeloyl-[acp] methyl ester <=> Enoylpimeloyl-[acp] methyl ester + H2O (R10121, EC 4.2.1.59). Catalysed by 3-hydroxyacyl-[acyl-carrier-protein] dehydratase: Bsph_1027, Bsph_2766.
9. Enoylpimeloyl-[acp] methyl ester <=> Pimeloyl-[acyl-carrier protein] methyl ester. Enoylpimeloyl-[acp] methyl ester + NADPH + H+ <=> Pimeloyl-[acyl-carrier protein] methyl ester + NADP+ (R10122, EC 1.3.1.10). Catalysed by enoyl-[acyl-carrier protein] reductase I: Bsph_1902.
10. Pimeloyl-[acyl-carrier protein] methyl ester <=> Pimeloyl-[acyl-carrier protein]. Reaction R09725. No gene is listed for this step.

## Reaction sequence 52 (genes listed for only part of it)
1. beta-D-Glucose 6-phosphate <=> D-Glucono-1,5-lactone 6-phosphate. Reaction R02736 or R10907. No gene is listed for this step.
2. D-Glucono-1,5-lactone 6-phosphate <=> 6-Phospho-D-gluconate. Reaction R02035. No gene is listed for this step.
3. 6-Phospho-D-gluconate <=> D-Ribulose 5-phosphate. 6-Phospho-D-gluconate + NADP+ <=> D-Ribulose 5-phosphate + CO2 + NADPH + H+ (R01528, EC 1.1.1.44). Catalysed by 6-phosphogluconate dehydrogenase: Bsph_4720. Alternatively: 6-Phospho-D-gluconate + NAD+ <=> D-Ribulose 5-phosphate + CO2 + NADH + H+ (R10221, EC 1.1.1.343). Catalysed by 6-phosphogluconate dehydrogenase: Bsph_4720.
4. D-Ribulose 5-phosphate <=> D-Xylulose 5-phosphate. Reaction R01529 (Bsph_1495), as in step 4 of reaction sequence 25.
5. From the product of step 3: D-Ribulose 5-phosphate <=> D-Ribose 5-phosphate. Reaction R01056 (Bsph_1002), as in step 5 of reaction sequence 25.
6. D-Ribose 5-phosphate + D-Xylulose 5-phosphate <=> Sedoheptulose 7-phosphate + D-Glyceraldehyde 3-phosphate. Reaction R01641 (Bsph_1690), as in step 3 of reaction sequence 25.
7. Sedoheptulose 7-phosphate + D-Glyceraldehyde 3-phosphate <=> D-Erythrose 4-phosphate + D-Fructose 6-phosphate. Reaction R08575 (Bsph_0983), as in step 2 of reaction sequence 25.
8. D-Erythrose 4-phosphate + D-Xylulose 5-phosphate <=> D-Fructose 6-phosphate + D-Glyceraldehyde 3-phosphate. Reaction R01067 (Bsph_1690), as in step 1 of reaction sequence 25.
9. D-Fructose 6-phosphate <=> alpha-D-Glucose 6-phosphate. Reaction R13199. No gene is listed for this step.
10. alpha-D-Glucose 6-phosphate <=> beta-D-Glucose 6-phosphate. Reaction R02739. No gene is listed for this step.

## Reaction sequence 53 (genes listed for only part of it)
1. Oxaloacetate + Propanoyl-CoA <=> 2-Methylcitrate. Reaction R00931. No gene is listed for this step.
2. 2-Methylcitrate <=> 2-Methyl-trans-aconitate. Reaction R11263. No gene is listed for this step.
3. 2-Methyl-trans-aconitate <=> (Z)-But-2-ene-1,2,3-tricarboxylate. Reaction R11264. No gene is listed for this step.
- Alternative to steps 2-3: 2-Methylcitrate <=> (Z)-But-2-ene-1,2,3-tricarboxylate. 2-Methylcitrate <=> (Z)-But-2-ene-1,2,3-tricarboxylate + H2O (R04424, EC 4.2.1.79). Catalysed by 2-methylcitrate dehydratase: Bsph_2970.
4. (Z)-But-2-ene-1,2,3-tricarboxylate <=> (2S,3R)-3-Hydroxybutane-1,2,3-tricarboxylate. (2S,3R)-3-Hydroxybutane-1,2,3-tricarboxylate <=> (Z)-But-2-ene-1,2,3-tricarboxylate + H2O (R04425, EC 4.2.1.99). Catalysed by aconitate hydratase A / 2-methylisocitrate dehydratase: Bsph_3053.
5. (2S,3R)-3-Hydroxybutane-1,2,3-tricarboxylate <=> Succinate. (2S,3R)-3-Hydroxybutane-1,2,3-tricarboxylate <=> Pyruvate + Succinate (R00409, EC 4.1.3.30). Catalysed by isocitrate/methylisocitrate lyase: Bsph_0633; methylisocitrate lyase: Bsph_2969.
6. Succinate <=> Fumarate. Reaction R02164 (Bsph_4053, Bsph_4052, Bsph_4054), as in step 8 of reaction sequence 3.
7. Fumarate <=> (S)-Malate. Reaction R01082 (Bsph_0300, Bsph_2397), as in step 9 of reaction sequence 3.
8. (S)-Malate <=> Oxaloacetate. Reaction R00342 (Bsph_2109, Bsph_4120), as in step 10 of reaction sequence 3. Alternatively: Reaction R00361 (Bsph_4711), as in step 10 of reaction sequence 3.

## Reaction sequence 54 (genes listed for only part of it)
1. Phosphoenolpyruvate + D-Erythrose 4-phosphate <=> 2-Dehydro-3-deoxy-D-arabino-heptonate 7-phosphate. Phosphoenolpyruvate + D-Erythrose 4-phosphate + H2O <=> 2-Dehydro-3-deoxy-D-arabino-heptonate 7-phosphate + Orthophosphate (R01826, EC 2.5.1.54). Catalysed by 3-deoxy-7-phosphoheptulonate synthase / chorismate mutase: Bsph_4201.
2. 2-Dehydro-3-deoxy-D-arabino-heptonate 7-phosphate <=> 3-Dehydroquinate. 2-Dehydro-3-deoxy-D-arabino-heptonate 7-phosphate <=> 3-Dehydroquinate + Orthophosphate (R03083, EC 4.2.3.4). Catalysed by 3-dehydroquinate synthase: Bsph_1961.
3. 3-Dehydroquinate <=> 3-Dehydroshikimate. 3-Dehydroquinate <=> 3-Dehydroshikimate + H2O (R03084, EC 4.2.1.10). Catalysed by 3-dehydroquinate dehydratase II: Bsph_3547.
4. 3-Dehydroshikimate <=> Shikimate. Shikimate + NADP+ <=> 3-Dehydroshikimate + NADPH + H+ (R02413, EC 1.1.1.25). Catalysed by shikimate dehydrogenase: Bsph_3851.
5. Shikimate <=> Shikimate 3-phosphate. ATP + Shikimate <=> ADP + Shikimate 3-phosphate (R02412, EC 2.7.1.71). Catalysed by shikimate kinase: Bsph_3610.
6. Shikimate 3-phosphate <=> 5-O-(1-Carboxyvinyl)-3-phosphoshikimate. Reaction R03460. No gene is listed for this step.
7. 5-O-(1-Carboxyvinyl)-3-phosphoshikimate <=> Chorismate. 5-O-(1-Carboxyvinyl)-3-phosphoshikimate <=> Chorismate + Orthophosphate (R01714, EC 4.2.3.5). Catalysed by chorismate synthase: Bsph_1960.

## Reaction sequence 55
1. Uracil <=> 5,6-Dihydrouracil. 5,6-Dihydrouracil + NAD+ <=> Uracil + NADH + H+ (R00977, EC 1.3.1.1). Catalysed by dihydropyrimidine dehydrogenase (NAD+) subunit PreA: Bsph_2011.
2. 5,6-Dihydrouracil <=> 3-Ureidopropionate. 5,6-Dihydrouracil + H2O <=> 3-Ureidopropionate (R02269, EC 3.5.2.2). Catalysed by dihydropyrimidinase: Bsph_2008.
3. 3-Ureidopropionate <=> beta-Alanine. 3-Ureidopropionate + H2O <=> beta-Alanine + CO2 + Ammonia (R00905, EC 3.5.1.6). Catalysed by beta-ureidopropionase / N-carbamoyl-L-amino-acid hydrolase: Bsph_2007.
4. New starting compound: Thymine <=> (R)-5,6-Dihydrothymine. (R)-5,6-Dihydrothymine + NAD+ <=> Thymine + NADH + H+ (R11026, EC 1.3.1.1). Catalysed by dihydropyrimidine dehydrogenase (NAD+) subunit PreA: Bsph_2011.
5. (R)-5,6-Dihydrothymine <=> (R)-3-Ureidoisobutyrate. (R)-5,6-Dihydrothymine + H2O <=> (R)-3-Ureidoisobutyrate (R03055, EC 3.5.2.2). Catalysed by dihydropyrimidinase: Bsph_2008.
6. (R)-3-Ureidoisobutyrate <=> (R)-3-Amino-2-methylpropanoate. (R)-3-Ureidoisobutyrate + H2O <=> (R)-3-Amino-2-methylpropanoate + CO2 + Ammonia (R04666, EC 3.5.1.6). Catalysed by beta-ureidopropionase / N-carbamoyl-L-amino-acid hydrolase: Bsph_2007.

## Reaction sequence 56 (genes listed for only part of it)
1. L-Leucine <=> 4-Methyl-2-oxopentanoate. Reaction R01090. No gene is listed for this step.
2. 4-Methyl-2-oxopentanoate + Enzyme N6-(lipoyl)lysine => [Dihydrolipoyllysine-residue (2-methylpropanoyl)transferase] S-(3-methylbutanoyl)dihydrolipoyllysine. 4-Methyl-2-oxopentanoate + Thiamin diphosphate <=> 3-Methyl-1-hydroxybutyl-ThPP + CO2 (R07601, EC 1.2.4.4). Catalysed by 2-oxoisovalerate dehydrogenase E1 component subunit alpha: Bsph_3494; 2-oxoisovalerate dehydrogenase E1 component subunit beta: Bsph_3493. Then: 3-Methyl-1-hydroxybutyl-ThPP + Enzyme N6-(lipoyl)lysine <=> [Dihydrolipoyllysine-residue (2-methylpropanoyl)transferase] S-(3-methylbutanoyl)dihydrolipoyllysine + Thiamin diphosphate (R07602, EC 1.2.4.4). Catalysed by 2-oxoisovalerate dehydrogenase E1 component subunit alpha: Bsph_3494; 2-oxoisovalerate dehydrogenase E1 component subunit beta: Bsph_3493.
3. [Dihydrolipoyllysine-residue (2-methylpropanoyl)transferase] S-(3-methylbutanoyl)dihydrolipoyllysine <=> 3-Methylbutanoyl-CoA + Enzyme N6-(dihydrolipoyl)lysine. 3-Methylbutanoyl-CoA + Enzyme N6-(dihydrolipoyl)lysine <=> CoA + [Dihydrolipoyllysine-residue (2-methylpropanoyl)transferase] S-(3-methylbutanoyl)dihydrolipoyllysine (R04097, EC 2.3.1.168). Catalysed by 2-oxoisovalerate dehydrogenase E2 component (dihydrolipoyl transacylase): Bsph_3492.
4. Enzyme N6-(dihydrolipoyl)lysine <=> Enzyme N6-(lipoyl)lysine. Reaction R07618 (Bsph_1277, Bsph_1366, Bsph_3495), as in step 6 of reaction sequence 3.
5. From the product of step 3: 3-Methylbutanoyl-CoA <=> 3-Methylcrotonyl-CoA. 3-Methylbutanoyl-CoA + FAD <=> 3-Methylcrotonyl-CoA + FADH2 (R04095, EC 1.3.8.7). Catalysed by acyl-CoA dehydrogenase: Bsph_0849, Bsph_3232.
6. 3-Methylcrotonyl-CoA <=> 3-Methylglutaconyl-CoA. Reaction R04138. No gene is listed for this step.
7. 3-Methylglutaconyl-CoA <=> (S)-3-Hydroxy-3-methylglutaryl-CoA. Reaction R02085. No gene is listed for this step.
8. (S)-3-Hydroxy-3-methylglutaryl-CoA <=> Acetoacetate. (S)-3-Hydroxy-3-methylglutaryl-CoA <=> Acetyl-CoA + Acetoacetate (R01360, EC 4.1.3.4). Catalysed by hydroxymethylglutaryl-CoA lyase: Bsph_0901.

## Reaction sequence 57 (genes listed for only part of it)
1. Uroporphyrinogen III <=> Precorrin 2. Reaction R03194 (Bsph_0589, Bsph_3434), as in step 6 of reaction sequence 13.
2. Precorrin 2 <=> Precorrin 3A. S-Adenosyl-L-methionine + Precorrin 2 <=> S-Adenosyl-L-homocysteine + Precorrin 3A + H+ (R03948, EC 2.1.1.130). Catalysed by precorrin-2/cobalt-factor-2 C20-methyltransferase: Bsph_3439.
3. Precorrin 3A <=> Precorrin 3B. Reaction R05217. No gene is listed for this step.
4. Precorrin 3B <=> Precorrin 4. Reaction R05180. No gene is listed for this step.
5. Precorrin 4 <=> Precorrin 5. S-Adenosyl-L-methionine + Precorrin 4 <=> S-Adenosyl-L-homocysteine + Precorrin 5 (R05181, EC 2.1.1.133). Catalysed by precorrin-4/cobalt-precorrin-4 C11-methyltransferase: Bsph_3438.
6. Precorrin 5 <=> Precorrin 6X. Reaction R05219. No gene is listed for this step.
7. Precorrin 6X <=> Precorrin 6Y. Precorrin 6Y + NADP+ <=> Precorrin 6X + NADPH + H+ (R05150, EC 1.3.1.54). Catalysed by precorrin-6A/cobalt-precorrin-6A reductase: Bsph_3444.
8. Precorrin 6Y <=> Precorrin 8X. Reaction R05149. No gene is listed for this step.
9. Precorrin 8X <=> Hydrogenobyrinate (R05177, EC 5.4.99.61). Catalysed by precorrin-8X/cobalt-precorrin-8 methylmutase: Bsph_3443.
10. Hydrogenobyrinate <=> Hydrogenobyrinate a,c diamide. Hydrogenobyrinate + 2 L-Glutamine + 2 ATP + 2 H2O <=> Hydrogenobyrinate a,c diamide + 2 Orthophosphate + 2 L-Glutamate + 2 ADP (R05224, EC 6.3.5.9). Catalysed by cobyrinic acid a,c-diamide synthase: Bsph_3436.
11. Hydrogenobyrinate a,c diamide <=> Cob(II)yrinate a,c diamide. Reaction R05227. No gene is listed for this step.

## Reaction sequence 58 (genes listed for only part of it)
1. Ammonia <=> L-Glutamine. ATP + L-Glutamate + Ammonia <=> ADP + Orthophosphate + L-Glutamine (R00253, EC 6.3.1.2). Catalysed by glutamine synthetase: Bsph_1732.
2. L-Glutamine <=> Carbamoyl phosphate. 2 ATP + L-Glutamine + HCO3- + H2O <=> 2 ADP + Orthophosphate + L-Glutamate + Carbamoyl phosphate (R00575, EC 6.3.5.5). Catalysed by carbamoyl-phosphate synthase large subunit: Bsph_1464; carbamoyl-phosphate synthase small subunit: Bsph_1463.
3. Carbamoyl phosphate <=> L-Citrulline. Reaction R01398 (Bsph_4093), as in step 1 of reaction sequence 41.
4. L-Citrulline <=> N-(L-Arginino)succinate. Reaction R01954 (Bsph_3411), as in step 2 of reaction sequence 41.
5. N-(L-Arginino)succinate <=> L-Arginine. Reaction R01086 (Bsph_0648, Bsph_3410), as in step 3 of reaction sequence 41.
6. L-Arginine <=> CO2 + Ammonia. Reaction R13308. No gene is listed for this step.

## Reaction sequence 59 (genes listed for only part of it)
1. L-Valine <=> 3-Methyl-2-oxobutanoic acid. Reaction R01214. No gene is listed for this step.
2. 3-Methyl-2-oxobutanoic acid <=> 2-Dehydropantoate. 5,10-Methylenetetrahydrofolate + 3-Methyl-2-oxobutanoic acid + H2O <=> Tetrahydrofolate + 2-Dehydropantoate (R01226, EC 2.1.2.11). Catalysed by 3-methyl-2-oxobutanoate hydroxymethyltransferase: Bsph_1987.
3. 2-Dehydropantoate <=> (R)-Pantoate. (R)-Pantoate + NADP+ <=> 2-Dehydropantoate + NADPH + H+ (R02472, EC 1.1.1.169). Catalysed by 2-dehydropantoate 2-reductase: Bsph_1422.
4. New starting compound: L-Aspartate <=> beta-Alanine. L-Aspartate <=> beta-Alanine + CO2 (R00489, EC 4.1.1.11). Catalysed by aspartate 1-decarboxylase: Bsph_1989.
5. (R)-Pantoate + beta-Alanine <=> Pantothenate. ATP + (R)-Pantoate + beta-Alanine <=> AMP + Diphosphate + Pantothenate (R02473, EC 6.3.2.1). Catalysed by pantoate--beta-alanine ligase: Bsph_1988.

## Reaction sequence 60 (genes listed for only part of it)
1. L-Methionine <=> S-Adenosyl-L-methionine. Orthophosphate + Diphosphate + S-Adenosyl-L-methionine <=> ATP + L-Methionine + H2O (R00177, EC 2.5.1.6). Catalysed by S-adenosylmethionine synthetase: Bsph_4251.
2. S-Adenosyl-L-methionine <=> S-Adenosyl-L-homocysteine (R10404, EC 2.1.1.-). Catalysed by putative AdoMet-dependent methyltransferase: smtA6 (Bsph_2667).
3. S-Adenosyl-L-homocysteine <=> S-Ribosyl-L-homocysteine. S-Adenosyl-L-homocysteine + H2O <=> S-Ribosyl-L-homocysteine + Adenine (R00194, EC 3.2.2.9). Catalysed by adenosylhomocysteine nucleosidase: Bsph_3858.
4. S-Ribosyl-L-homocysteine <=> L-Homocysteine. S-Ribosyl-L-homocysteine <=> (S)-4,5-Dihydroxypentane-2,3-dione + L-Homocysteine (R01291, EC 4.4.1.21). Catalysed by S-ribosylhomocysteine lyase: luxS (Bsph_1699).
5. L-Homocysteine <=> L-Cystathionine. Reaction R10305. No gene is listed for this step.
6. L-Cystathionine <=> L-Cysteine. Reaction R01001. No gene is listed for this step.

## Reaction sequence 61
1. Chorismate <=> Prephenate (R01715, EC 5.4.99.5). Catalysed by chorismate mutase: Bsph_1962; chorismate mutase: pheB (Bsph_3944); 3-deoxy-7-phosphoheptulonate synthase / chorismate mutase: Bsph_4201.
2. Prephenate <=> Phenylpyruvate. Prephenate <=> Phenylpyruvate + H2O + CO2 (R01373, EC 4.2.1.51). Catalysed by prephenate dehydratase: Bsph_3943.
3. Phenylpyruvate <=> L-Phenylalanine. L-Phenylalanine + 2-Oxoglutarate <=> Phenylpyruvate + L-Glutamate (R00694, EC 2.6.1.1, 2.6.1.9). Catalysed by aspartate aminotransferase: Bsph_2073; histidinol-phosphate aminotransferase: Bsph_1963.

## Reaction sequence 62
1. Chorismate <=> Prephenate. Reaction R01715 (Bsph_1962, pheB, Bsph_4201), as in step 1 of reaction sequence 61.
2. Prephenate <=> 3-(4-Hydroxyphenyl)pyruvate. Prephenate + NAD+ <=> 3-(4-Hydroxyphenyl)pyruvate + CO2 + NADH + H+ (R01728, EC 1.3.1.12). Catalysed by prephenate dehydrogenase: Bsph_1964.
3. 3-(4-Hydroxyphenyl)pyruvate <=> L-Tyrosine. L-Tyrosine + 2-Oxoglutarate <=> 3-(4-Hydroxyphenyl)pyruvate + L-Glutamate (R00734, EC 2.6.1.1, 2.6.1.9). Catalysed by aspartate aminotransferase: Bsph_2073; histidinol-phosphate aminotransferase: Bsph_1963.

## Reaction sequence 63
1. Dimethylallyl diphosphate + Isopentenyl diphosphate <=> Geranyl diphosphate. Dimethylallyl diphosphate + Isopentenyl diphosphate <=> Diphosphate + Geranyl diphosphate (R01658, EC 2.5.1.1). Catalysed by geranylgeranyl diphosphate synthase, type II: Bsph_3510.
2. Geranyl diphosphate + Isopentenyl diphosphate <=> trans,trans-Farnesyl diphosphate. Geranyl diphosphate + Isopentenyl diphosphate <=> Diphosphate + trans,trans-Farnesyl diphosphate (R02003, EC 2.5.1.10). Catalysed by geranylgeranyl diphosphate synthase, type II: Bsph_3510.
3. trans,trans-Farnesyl diphosphate + Isopentenyl diphosphate <=> Geranylgeranyl diphosphate. trans,trans-Farnesyl diphosphate + Isopentenyl diphosphate <=> Diphosphate + Geranylgeranyl diphosphate (R02061, EC 2.5.1.29). Catalysed by geranylgeranyl diphosphate synthase, type II: Bsph_3510.

## Reaction sequence 64
1. Propanoyl-CoA <=> (S)-Methylmalonyl-CoA. ATP + Propanoyl-CoA + HCO3- <=> ADP + Orthophosphate + (S)-Methylmalonyl-CoA (R01859, EC 6.4.1.3). Catalysed by propionyl-CoA carboxylase beta subunit: Bsph_3485.
2. (S)-Methylmalonyl-CoA <=> (R)-Methylmalonyl-CoA. (R)-Methylmalonyl-CoA <=> (S)-Methylmalonyl-CoA (R02765, EC 5.1.99.1). Catalysed by methylmalonyl-CoA/ethylmalonyl-CoA epimerase: Bsph_3486.
3. (R)-Methylmalonyl-CoA <=> Succinyl-CoA (R00833, EC 5.4.99.2). Catalysed by methylmalonyl-CoA mutase: Bsph_3490, Bsph_3491.

## Reaction sequence 65 (genes listed for only part of it)
1. Pyruvate <=> (R)-2-Methylmalate. Reaction R07399. No gene is listed for this step.
2. (R)-2-Methylmalate <=> 2-Methylmaleate. (R)-2-Methylmalate <=> 2-Methylmaleate + H2O (R03896, EC 4.2.1.35). Catalysed by 3-isopropylmalate/(R)-2-methylmalate dehydratase large subunit: Bsph_3384; 3-isopropylmalate/(R)-2-methylmalate dehydratase small subunit: Bsph_3383.
3. 2-Methylmaleate <=> D-erythro-3-Methylmalate. 2-Methylmaleate + H2O <=> D-erythro-3-Methylmalate (R03898, EC 4.2.1.35). Catalysed by 3-isopropylmalate/(R)-2-methylmalate dehydratase large subunit: Bsph_3384; 3-isopropylmalate/(R)-2-methylmalate dehydratase small subunit: Bsph_3383.
4. D-erythro-3-Methylmalate <=> 2-Oxobutanoate. 2-Oxobutanoate + CO2 + NADH + H+ <=> D-erythro-3-Methylmalate + NAD+ (R00994, EC 1.1.1.85). Catalysed by 3-isopropylmalate dehydrogenase: Bsph_3385.

## Reaction sequence 66 (genes listed for only part of it)
1. Betaine <=> N,N-Dimethylglycine. Reaction R13016. No gene is listed for this step.
2. N,N-Dimethylglycine <=> Sarcosine. Reaction R01564 or R01565 or R13028. No gene is listed for this step.
3. Sarcosine <=> Glycine. Sarcosine + H2O + Oxygen <=> Glycine + Formaldehyde + Hydrogen peroxide (R00610, EC 1.5.3.1). Catalysed by sarcosine oxidase: Bsph_1754.
4. Glycine <=> L-Serine. Reaction R00945 (Bsph_1005), as in step 1 of reaction sequence 29.
5. L-Serine <=> Pyruvate. L-Serine <=> Pyruvate + Ammonia (R00220, EC 4.3.1.17, 4.3.1.19). Catalysed by L-serine dehydratase: Bsph_1506, Bsph_1508; threonine dehydratase: Bsph_0932.

## Reaction sequence 67 (genes listed for only part of it)
1. Glycine + NAD+ <=> ADP-5-ethyl-4-methylthiazole-2-carboxylate. Reaction R12026. No gene is listed for this step.
2. ADP-5-ethyl-4-methylthiazole-2-carboxylate <=> 2-(2-Carboxy-4-methylthiazol-5-yl)ethyl phosphate. Reaction R10711. No gene is listed for this step.
3. New starting compound: Aminoimidazole ribotide <=> 4-Amino-2-methyl-5-(phosphooxymethyl)pyrimidine. Aminoimidazole ribotide + S-Adenosyl-L-methionine <=> 4-Amino-2-methyl-5-(phosphooxymethyl)pyrimidine + 5'-Deoxyadenosine + L-Methionine + Formate + CO (R03472, EC 4.1.99.17). Catalysed by phosphomethylpyrimidine synthase: thiC (Bsph_0715).
4. 4-Amino-2-methyl-5-(phosphooxymethyl)pyrimidine <=> 4-Amino-5-hydroxymethyl-2-methylpyrimidine diphosphate. Reaction R04509 (Bsph_4148), as in step 3 of reaction sequence 36.
5. 4-Amino-5-hydroxymethyl-2-methylpyrimidine diphosphate + 2-(2-Carboxy-4-methylthiazol-5-yl)ethyl phosphate <=> Thiamin monophosphate. 4-Amino-5-hydroxymethyl-2-methylpyrimidine diphosphate + 2-(2-Carboxy-4-methylthiazol-5-yl)ethyl phosphate <=> Thiamin monophosphate + Diphosphate + CO2 (R10712, EC 2.5.1.3). Catalysed by thiamine-phosphate pyrophosphorylase: Bsph_4149.
6. Thiamin monophosphate <=> Thiamin diphosphate. Reaction R00617. No gene is listed for this step.

## Reaction sequence 68 (genes listed for only part of it)
1. L-Arginine <=> Agmatine. L-Arginine <=> Agmatine + CO2 (R00566, EC 4.1.1.19). Catalysed by arginine decarboxylase: Bsph_1376.
2. Agmatine <=> Putrescine. Agmatine + H2O <=> Putrescine + Urea (R01157, EC 3.5.3.11). Catalysed by agmatinase: Bsph_0957.
3. New starting compound: S-Adenosyl-L-methionine <=> S-Adenosylmethioninamine. Reaction R00178. No gene is listed for this step.
4. S-Adenosylmethioninamine + Putrescine <=> Spermidine. Reaction R01920. No gene is listed for this step.

## Reaction sequence 69 (genes listed for only part of it)
1. L-Histidine <=> D-Histidine. Reaction R12313. No gene is listed for this step.
2. D-Histidine <=> (2S)-2-Amino-4-{[(1R)-1-carboxy-2-(1H-imidazol-4-yl)ethyl]amino}butanoate. S-Adenosyl-L-methionine + D-Histidine <=> (2S)-2-Amino-4-{[(1R)-1-carboxy-2-(1H-imidazol-4-yl)ethyl]amino}butanoate + 5'-Methylthioadenosine (R12341, EC 2.5.1.152). Catalysed by histidine 2-aminobutanoyltransferase: Bsph_1830.
3. (2S)-2-Amino-4-{[(1R)-1-carboxy-2-(1H-imidazol-4-yl)ethyl]amino}butanoate <=> Staphylopine. Staphylopine + NADP+ + H2O <=> (2S)-2-Amino-4-{[(1R)-1-carboxy-2-(1H-imidazol-4-yl)ethyl]amino}butanoate + Pyruvate + NADPH + H+ (R12237, EC 1.5.1.52). Catalysed by staphylopine/pseudopaline/yersinopine dehydrogenase: Bsph_1831.

## Reaction sequence 70 (genes listed for only part of it)
1. GMP <=> Guanosine. Reaction R01227. No gene is listed for this step.
2. Guanosine <=> Guanine. Guanosine + Orthophosphate <=> Guanine + alpha-D-Ribose 1-phosphate (R02147, EC 2.4.2.1). Catalysed by purine-nucleoside phosphorylase: Bsph_2736, Bsph_2737; purine-nucleoside/S-methyl-5'-thioadenosine phosphorylase / adenosine deaminase: ylmD (Bsph_2023).
3. Guanine <=> Xanthine. Guanine + H2O <=> Xanthine + Ammonia (R01676, EC 3.5.4.3). Catalysed by guanine deaminase: Bsph_1757.
4. Xanthine <=> Urate. Reaction R02103 or R02107. No gene is listed for this step.

## Further reactions
- (25R)-3alpha,7alpha,12alpha-Trihydroxy-5beta-cholestan-26-oyl-CoA <=> (25S)-3alpha,7alpha,12alpha-Trihydroxy-5beta-cholestan-26-oyl-CoA (R08734, EC 5.1.99.4). Catalysed by alpha-methylacyl-CoA racemase: Bsph_0695.
- (25R)-3alpha,7alpha-Dihydroxy-5beta-cholestanoyl-CoA <=> (25S)-3alpha,7alpha-Dihydroxy-5beta-cholestanoyl-CoA (R08739, EC 5.1.99.4). Catalysed by alpha-methylacyl-CoA racemase: Bsph_0695.
- Propenoyl-CoA <=> Propanoyl-CoA. Propanoyl-CoA + NADP+ <=> Propenoyl-CoA + NADPH + H+ (R00919, EC 1.3.1.-). Catalysed by acrylyl-CoA reductase (NADPH): Bsph_1851.
- trans,trans-Farnesyl diphosphate <=> Presqualene diphosphate. 2 trans,trans-Farnesyl diphosphate <=> Diphosphate + Presqualene diphosphate (R00702, EC 2.5.1.21). Catalysed by farnesyl-diphosphate farnesyltransferase: Bsph_2162.
- Presqualene diphosphate <=> Squalene. Presqualene diphosphate + NADPH + H+ <=> Diphosphate + Squalene + NADP+ (R02872, EC 2.5.1.21). Catalysed by farnesyl-diphosphate farnesyltransferase: Bsph_2162.
- 7,9,12-Octaketide intermediate 3 <=> Octaketide bicyclic intermediate. 7,9,12-Octaketide intermediate 3 <=> Octaketide bicyclic intermediate + H2O (R09305, EC 4.-.-.-). Catalysed by cyclase: Bsph_2908.
- Catechol <=> 2-Hydroxymuconate semialdehyde. Catechol + Oxygen <=> 2-Hydroxymuconate semialdehyde (R00816, EC 1.13.11.2). Catalysed by catechol 2,3-dioxygenase: Bsph_0359.
- 2-Hydroxymuconate <=> gamma-Oxalocrotonate (R03966, EC 5.3.2.6). Catalysed by 4-oxalocrotonate tautomerase: Bsph_0954.
- Acetaldehyde <=> Acetyl-CoA. Acetaldehyde + CoA + NAD+ <=> Acetyl-CoA + NADH + H+ (R00228, EC 1.2.1.10). Catalysed by acetaldehyde dehydrogenase (acetylating): Bsph_2103.
- 4-Methylcatechol <=> 2-Hydroxy-5-methyl-cis,cis-muconic semialdehyde. 4-Methylcatechol + Oxygen <=> 2-Hydroxy-5-methyl-cis,cis-muconic semialdehyde (R05295, EC 1.13.11.2). Catalysed by catechol 2,3-dioxygenase: Bsph_0359.
- 2-Hydroxy-5-methyl-cis,cis-muconate <=> 2-Oxo-5-methyl-cis-muconate (R05389, EC 5.3.2.6). Catalysed by 4-oxalocrotonate tautomerase: Bsph_0954.
- 3-Oxo-OPC8-CoA <=> OPC6-CoA. OPC6-CoA + Acetyl-CoA <=> CoA + 3-Oxo-OPC8-CoA (R07891, EC 2.3.1.16). Catalysed by acetyl-CoA acyltransferase: Bsph_0534, Bsph_1954.
- 3-Oxo-OPC6-CoA <=> OPC4-CoA. OPC4-CoA + Acetyl-CoA <=> CoA + 3-Oxo-OPC6-CoA (R07895, EC 2.3.1.16). Catalysed by acetyl-CoA acyltransferase: Bsph_0534, Bsph_1954.
- 3-Oxo-OPC4-CoA <=> (+)-7-Isojasmonic acid CoA. (+)-7-Isojasmonic acid CoA + Acetyl-CoA <=> CoA + 3-Oxo-OPC4-CoA (R07899, EC 2.3.1.16). Catalysed by acetyl-CoA acyltransferase: Bsph_0534, Bsph_1954.
- Pyruvate <=> Oxaloacetate. ATP + Pyruvate + HCO3- <=> ADP + Orthophosphate + Oxaloacetate (R00344, EC 6.4.1.1). Catalysed by pyruvate carboxylase: Bsph_1392.
- (2S)-Ethylmalonyl-CoA <=> (2R)-Ethylmalonyl-CoA (R09979, EC 5.1.99.1). Catalysed by methylmalonyl-CoA/ethylmalonyl-CoA epimerase: Bsph_3486.
- 2-Oxoglutarate <=> L-Glutamate. L-Glutamate + NADP+ + H2O <=> 2-Oxoglutarate + Ammonia + NADPH + H+ (R00248, EC 1.4.1.4). Catalysed by glutamate dehydrogenase (NADP+): Bsph_2152.
- D-Erythrose 4-phosphate + Glycerone phosphate <=> Sedoheptulose 1,7-bisphosphate. Sedoheptulose 1,7-bisphosphate <=> Glycerone phosphate + D-Erythrose 4-phosphate (R01829, EC 4.1.2.13). Catalysed by fructose-bisphosphate aldolase, class II: Bsph_0982.
- 5'-Methylthioadenosine <=> 5-Methylthio-D-ribose. 5'-Methylthioadenosine + H2O <=> Adenine + 5-Methylthio-D-ribose (R01401, EC 3.2.2.9). Catalysed by adenosylhomocysteine nucleosidase: Bsph_3858.
- 5'-Methylthioadenosine <=> S-Methyl-5-thio-D-ribose 1-phosphate. 5'-Methylthioadenosine + Orthophosphate <=> Adenine + S-Methyl-5-thio-D-ribose 1-phosphate (R01402, EC 2.4.2.28). Catalysed by purine-nucleoside/S-methyl-5'-thioadenosine phosphorylase / adenosine deaminase: ylmD.
- 2-Hydroxy-3-keto-5-methylthiopentenyl-1-phosphate <=> 1,2-Dihydroxy-5-(methylthio)pent-1-en-3-one. 2-Hydroxy-3-keto-5-methylthiopentenyl-1-phosphate + H2O <=> 1,2-Dihydroxy-5-(methylthio)pent-1-en-3-one + Orthophosphate (R07394, EC 3.1.3.87). Catalysed by 2-hydroxy-3-keto-5-methylthiopentenyl-1-phosphate phosphatase: Bsph_4351.
- L-Lysine <=> D-Lysine (R00460, EC 5.1.1.10). Catalysed by amino-acid racemase: Bsph_2278.
- (S)-2,3,4,5-Tetrahydropyridine-2-carboxylate <=> L-2-Aminoadipate 6-semialdehyde. (S)-2,3,4,5-Tetrahydropyridine-2-carboxylate + H2O <=> L-2-Aminoadipate 6-semialdehyde (R02317, EC 1.4.1.18). Catalysed by lysine 6-dehydrogenase: Bsph_0857.
- L-2-Aminoadipate <=> 2-Oxoadipate. L-2-Aminoadipate + 2-Oxoglutarate <=> 2-Oxoadipate + L-Glutamate (R01939, EC 2.6.1.39). Catalysed by 2-aminoadipate transaminase: Bsph_3462.
- Hydroxypyruvate <=> D-Glycerate. D-Glycerate + NAD+ <=> Hydroxypyruvate + NADH + H+ (R01388, EC 1.1.1.26). Catalysed by glyoxylate reductase: Bsph_0853.
- D-Glycerate <=> 2-Phospho-D-glycerate. D-Glycerate + ATP <=> 2-Phospho-D-glycerate + ADP (R08572, EC 2.7.1.165). Catalysed by glycerate 2-kinase: Bsph_0381.
- 2-Phosphoglycolate <=> Glycolate. 2-Phosphoglycolate + H2O <=> Glycolate + Orthophosphate (R01334, EC 3.1.3.18). Catalysed by phosphoglycolate phosphatase: Bsph_2036, Bsph_4429.
- Glyoxylate + L-Glutamate <=> 2-Oxoglutarate + Glycine. Glycine + 2-Oxoglutarate <=> Glyoxylate + L-Glutamate (R00372, EC 2.6.1.-). Catalysed by 2-aminoadipate transaminase: Bsph_3462.
- Glyoxylate <=> Glycine. L-Alanine + Glyoxylate <=> Pyruvate + Glycine (R00369, EC 2.6.1.-). Catalysed by 2-aminoadipate transaminase: Bsph_3462.
- Uridine <=> alpha-D-Ribose 1-phosphate. Uridine + Orthophosphate <=> Uracil + alpha-D-Ribose 1-phosphate (R01876, EC 2.4.2.2). Catalysed by pyrimidine-nucleoside phosphorylase: Bsph_1711.
- Adenylyl-[sulfur-carrier protein] <=> Thiocarboxy-[sulfur-carrier protein]. [Enzyme]-S-sulfanylcysteine + Adenylyl-[sulfur-carrier protein] + Reduced acceptor <=> AMP + Thiocarboxy-[sulfur-carrier protein] + [Enzyme]-cysteine + Acceptor (R07461, EC 2.8.1.4). Catalysed by tRNA uracil 4-sulfurtransferase: thiI (Bsph_4151).

The pathway described above: Metabolic pathways - Lysinibacillus sphaericus
KEGG pathway lsp01100
